One subsystem of Model Exported from COBRA Toolbox (emilpaulitz/PCM), a genome-scale metabolic model of an organism or community that the file does not name: 3 reactions and 10 genes.

1. L-cysteine hydrogen-sulfide-lyase (adding HCN), EC 4.4.1.9
   Cysteine + Hydrogen cyanide <=> H+, proton + Hydrosulfide + 3-Cyano-L-alanine  (chloroplast)
   Genes: Potri.002G160800 or Potri.014G086300
   Note: Evidence and GPR from Uniprot or BRENDA

2. L-asparagine hydro-lyase (3-cyanoalanine-forming), EC 3.5.5.4, 4.2.1.65
   H2O, water + 3-Cyano-L-alanine => L-Asparagine  (chloroplast)
   Genes: Potri.004G199600 or Potri.006G207700 or Potri.009G161001 or Potri.016G074200
   Note: Evidence and GPR from Uniprot or BRENDA

3. L-asparagine amidohydrolase, EC 3.5.1.1, 3.5.1.38, 3.5.5.4
   H2O, water + L-Asparagine => Ammonia + Aspartate  (chloroplast)
   Genes: Potri.004G199600 or Potri.006G207700 or Potri.009G161001 or Potri.016G074200 or Potri.002G122900 or Potri.014G080600 or Potri.012G063400 or Potri.014G022900
   Note: Evidence and GPR from Uniprot or BRENDA

Genes: Potri.004G199600, Potri.006G207700, Potri.009G161001, Potri.016G074200, Potri.002G122900, Potri.014G080600, Potri.012G063400, Potri.014G022900, Potri.002G160800, Potri.014G086300

Subsystem: Cyanoamino acid metabolism